# Nicotinate and nicotinamide metabolism - Sphingomonas sp. LK11
KEGG pathway splk00760
Organism: Sphingomonas sp. LK11 (Prokaryotes > Bacteria > Alphaproteobacteria > Sphingomonas)
Genes are placed on KEGG's reference pathway by orthology. The organism may not use every step.
Class: Metabolism > Metabolism of cofactors and vitamins

## NAD biosynthesis, aspartate => quinolinate => NAD (module M00115, complete in this genome)
1) L-Aspartate => Iminoaspartate. L-Aspartate + Oxygen <=> Iminoaspartate + Hydrogen peroxide (R00481, EC 1.4.3.16). Catalysed by L-aspartate oxidase: AV944_02710.
2) Iminoaspartate => Quinolinate. Quinolinate + 2 H2O + Orthophosphate <=> Iminoaspartate + Glycerone phosphate (R04292, EC 2.5.1.72). Catalysed by quinolinate synthase: AV944_07560.
3) Quinolinate => Nicotinate D-ribonucleotide. Nicotinate D-ribonucleotide + Diphosphate + CO2 <=> Quinolinate + 5-Phospho-alpha-D-ribose 1-diphosphate (R03348, EC 2.4.2.19). Catalysed by nicotinate-nucleotide pyrophosphorylase (carboxylating): AV944_07565.
4) Nicotinate D-ribonucleotide <=> Deamino-NAD+. ATP + Nicotinate D-ribonucleotide <=> Diphosphate + Deamino-NAD+ (R03005, EC 2.7.7.18). Catalysed by nicotinate-nucleotide adenylyltransferase: AV944_16435.
5) Deamino-NAD+ => NAD+. ATP + Deamino-NAD+ + L-Glutamine + H2O <=> AMP + Diphosphate + NAD+ + L-Glutamate (R00257, EC 6.3.5.1). Catalysed by NAD+ synthase (glutamine-hydrolysing): nadE (AV944_11665).

## Further reactions
  Maleic acid <=> Fumarate (R01087, EC 5.2.1.1). Catalysed by maleate isomerase: AV944_07760.
  Succinate semialdehyde => Succinate. Succinate semialdehyde + NAD+ + H2O <=> Succinate + NADH + H+ (R00713, EC 1.2.1.16). Catalysed by succinate-semialdehyde dehydrogenase / glutarate-semialdehyde dehydrogenase: AV944_12385.
  Succinate semialdehyde => Succinate. Succinate semialdehyde + NADP+ + H2O <=> Succinate + NADPH + H+ (R00714, EC 1.2.1.16, 1.2.1.79). Catalysed by succinate-semialdehyde dehydrogenase / glutarate-semialdehyde dehydrogenase: AV944_12385.
  Nicotinate D-ribonucleotide => Nicotinate D-ribonucleoside. Nicotinate D-ribonucleotide + H2O <=> Nicotinate D-ribonucleoside + Orthophosphate (R03346, EC 3.1.3.5). Catalysed by 5'/3'-nucleotidase: AV944_12465.
  Deamino-NAD+ => Nicotinate D-ribonucleotide. Deamino-NAD+ + H2O <=> AMP + Nicotinate D-ribonucleotide (R03004, EC 3.6.1.22, 3.6.1.9). Catalysed by NAD+ diphosphatase: AV944_15910; nucleoside triphosphate diphosphatase: mazG (AV944_11270).
  Nicotinamide => Nicotinate. Nicotinamide + H2O <=> Nicotinate + Ammonia (R01268, EC 3.5.1.19). Catalysed by nicotinamidase/pyrazinamidase: AV944_09515.
  NAD+ => Nicotinamide D-ribonucleotide. NAD+ + H2O <=> AMP + Nicotinamide D-ribonucleotide (R00103, EC 3.6.1.22, 3.6.1.9). Catalysed by NAD+ diphosphatase: AV944_15910; nucleoside triphosphate diphosphatase: mazG.
  Nicotinamide D-ribonucleotide <=> NAD+. ATP + Nicotinamide D-ribonucleotide <=> Diphosphate + NAD+ (R00137, EC 2.7.7.18). Catalysed by nicotinate-nucleotide adenylyltransferase: AV944_16435.
  NAD+ => NADP+. ATP + NAD+ <=> ADP + NADP+ (R00104, EC 2.7.1.23). Catalysed by NAD+ kinase: ppnK (AV944_12520).
  NAD+ => Nicotinamide. NAD+ + Histone N6-acetyl-L-lysine + H2O <=> Nicotinamide + Histone-L-lysine + O-Acetyl-ADP-ribose + H+ (R10633, EC 2.3.1.286). Catalysed by NAD-dependent protein deacetylase/lipoamidase: AV944_16035.
  NAD+ => Nicotinamide. NAD+ + Protein N6-acetyl-L-lysine + H2O <=> Nicotinamide + Protein lysine + O-Acetyl-ADP-ribose + H+ (R10634, EC 2.3.1.286). Catalysed by NAD-dependent protein deacetylase/lipoamidase: AV944_16035.
  NAD+ <=> NADP+. NADPH + NAD+ + H+ <=> NADP+ + NADH + H+ (R13176, EC 7.1.1.1). Catalysed by proton-translocating NAD(P)+ transhydrogenase subunit alpha: AV944_01045, AV944_01055; proton-translocating NAD(P)+ transhydrogenase subunit beta: AV944_01040.
  Nicotinamide D-ribonucleotide => Nicotinate D-ribonucleotide. Nicotinamide D-ribonucleotide + H2O <=> Nicotinate D-ribonucleotide + Ammonia (R02322, EC 3.5.1.42). Catalysed by nicotinamide-nucleotide amidase: AV944_11320.
  Nicotinamide D-ribonucleotide => Nicotinamide-beta-riboside. Nicotinamide D-ribonucleotide + H2O <=> Nicotinamide-beta-riboside + Orthophosphate (R02323, EC 3.1.3.5). Catalysed by 5'/3'-nucleotidase: AV944_12465.

## Modules complete in this genome
  NAD biosynthesis, aspartate => quinolinate => NAD (M00115)
